EMBL GEMs Colwellia psychrerythraea GAB14E: Transport, Outer Membrane Porin
Organism: Colwellia psychrerythraea GAB14E
59 reactions and 5 genes.
The model file names no subsystems; reactions are grouped by the subsystem or pathway that their identifiers have in BiGG, VMH, KEGG or MetaCyc, so a group may be only a fragment of its pathway.

- 3 Hydroxyphenylacetic acid [extracellular space] <=> 3 Hydroxyphenylacetic acid [periplasm]. 3 hydroxyphenylacetic acid transport via diffusion extracellular to periplasm, encoded by WP_033083336.1.
- L-alanine-D-glutamate-meso-2,6-diaminoheptanedioate [extracellular space] <=> L-alanine-D-glutamate-meso-2,6-diaminoheptanedioate [periplasm]. LalaDgluMdap (tripeptide) transport via diffusion (extracellular to periplasm), no gene assigned.
- L-alanine-D-glutamate-meso-2,6-diaminoheptanedioate-D-alanine [extracellular space] <=> L-alanine-D-glutamate-meso-2,6-diaminoheptanedioate-D-alanine [periplasm]. LalaDgluMdapDala (pentapeptide) transport via diffusion (extracellular to periplasm), no gene assigned.
- Acetate [extracellular space] <=> Acetate [periplasm]. Acetate transport via diffusion (extracellular to periplasm), encoded by WP_033082794.1.
- Adenine [extracellular space] <=> Adenine [periplasm]. Adenine transport via diffusion (extracellular to periplasm), no gene assigned.
- L-Arginine [extracellular space] <=> L-Arginine [periplasm]. L-arginine transport via diffusion (extracellular to periplasm), no gene assigned.
- L-Asparagine [extracellular space] <=> L-Asparagine [periplasm]. L-asparagine transport via diffusion (extracellular to periplasm), no gene assigned.
- Butyrate (n-C4:0) [extracellular space] <=> Butyrate (n-C4:0) [periplasm]. Butyrate transport via diffusion (extracellular to periplasm), encoded by WP_033082794.1.
- Calcium [extracellular space] <=> Calcium [periplasm]. Calcium (Ca+2) transport via diffusion (extracellular to periplasm) (EC 3.6.3.8), encoded by WP_033082794.1.
- Cadmium [extracellular space] <=> Cadmium [periplasm]. Cadmium (Cd+2) transport via diffusion (extracellular to periplasm), encoded by WP_033082794.1.
- Chloride [extracellular space] <=> Chloride [periplasm]. Chloride (Cl-1) transport via diffusion (extracellular to periplasm), encoded by WP_033082794.1.
- CO2 [extracellular space] <=> CO2 [periplasm]. CO2 transport via diffusion (extracellular to periplasm), encoded by WP_033082794.1.
- Co2+ [extracellular space] <=> Co2+ [periplasm]. Cobalt (Co+2) transport via diffusion (extracellular to periplasm), encoded by WP_033082794.1.
- Cu2+ [extracellular space] <=> Cu2+ [periplasm]. Copper (Cu+2) transport via diffusion (extracellular to periplasm), encoded by WP_033082794.1.
- D Arabinose [extracellular space] <=> D Arabinose [periplasm]. D-arabinose transport via diffusion (extracellular to periplasm), encoded by WP_033083336.1.
- Decanoate (n-C10:0) [extracellular space] <=> Decanoate (n-C10:0) [periplasm]. Decanoate transport via diffusion (extracellular to periplasm), no gene assigned.
- Ethanol [extracellular space] <=> Ethanol [periplasm]. Ethanol transport via diffusion (extracellular to periplasm), encoded by WP_033082794.1.
- Fe2+ [extracellular space] <=> Fe2+ [periplasm]. Iron (II) transport via diffusion (extracellular to periplasm), encoded by WP_033082794.1.
- Fe3+ [extracellular space] <=> Fe3+ [periplasm]. Iron (III) transport via diffusion (extracellular to periplasm), encoded by WP_033082794.1.
- Formate [extracellular space] <=> Formate [periplasm]. Formate transport via diffusion (extracellular to periplasm), encoded by WP_033082794.1.
- Sn-Glycero-3-phosphoethanolamine [extracellular space] <=> Sn-Glycero-3-phosphoethanolamine [periplasm]. Glycero-3-phosphoethanolamine transport via diffusion (extracellular to periplasm), no gene assigned.
- Glycerophosphoglycerol [extracellular space] <=> Glycerophosphoglycerol [periplasm]. Glycerophoglycerol transport via diffusion (extracellular to periplasm), no gene assigned.
- D-Galactose [extracellular space] <=> D-Galactose [periplasm]. D-galactose transport via diffusion (extracellular to periplasm), no gene assigned.
- D-Glucuronate [extracellular space] <=> D-Glucuronate [periplasm]. D-glucuronat transport via diffusion (extracellular to periplasm), encoded by WP_033082794.1.
- L-Glutamine [extracellular space] <=> L-Glutamine [periplasm]. L-glutamine transport via diffusion (extracellular to periplasm), no gene assigned.
- Glycerol 3-phosphate [extracellular space] <=> Glycerol 3-phosphate [periplasm]. Glycerol-3-phosphate transport via diffusion (extracellular to periplasm), no gene assigned.
- Glycerol [extracellular space] <=> Glycerol [periplasm]. Glycerol transport via diffusion (extracellular to periplasm), encoded by WP_033082794.1.
- H2O [extracellular space] <=> H2O [periplasm]. H2O transport via diffusion (extracellular to periplasm), encoded by WP_033080485.1 or WP_033082794.1 or WP_052093410.1 or WP_052094192.1 (can also be spontaneous).
- H2 [extracellular space] <=> H2 [periplasm]. Hydrogen transport via diffusion (extracellular to periplasm), encoded by WP_033082794.1.
- H+ [extracellular space] <=> H+ [periplasm]. Proton transport via diffusion (extracellular to periplasm), encoded by WP_033082794.1.
- Hypoxanthine [extracellular space] <=> Hypoxanthine [periplasm]. Hypoxanthine transport via diffusion (extracellular to periplasm), encoded by WP_033082794.1.
- L-Isoleucine [extracellular space] <=> L-Isoleucine [periplasm]. L-isoleucine transport via diffusion (extracellular to periplasm), encoded by WP_033082794.1.
- Indole [extracellular space] <=> Indole [periplasm]. Indole transport via diffusion (extracellular to periplasm), no gene assigned.
- Myo-Inositol [extracellular space] <=> Myo-Inositol [periplasm]. Inositol transport via diffusion (extracellular to periplasm), no gene assigned.
- Potassium [extracellular space] <=> Potassium [periplasm]. Potassium transport via diffusion (extracellular to periplasm), encoded by WP_033082794.1.
- L-alanine-D-glutamate [extracellular space] <=> L-alanine-D-glutamate [periplasm]. L-alanyl-D-glutamate transport via diffusion (extracellular to periplasm), no gene assigned.
- Lactose [extracellular space] <=> Lactose [periplasm]. Lactose transport via diffusion (extracellular to periplasm), no gene assigned.
- L-Leucine [extracellular space] <=> L-Leucine [periplasm]. L-leucine transport via diffusion (extracellular to periplasm), encoded by WP_033082794.1.
- L-Lysine [extracellular space] <=> L-Lysine [periplasm]. L-lysine transport via diffusion (extracellular to periplasm), encoded by WP_033082794.1.
- Methanol [extracellular space] <=> Methanol [periplasm]. Methanol transport via diffusion (extracellular to periplasm), encoded by WP_033082794.1.
- Magnesium [extracellular space] <=> Magnesium [periplasm]. Magnesium (Mg+2) transport via diffusion (extracellular to periplasm), encoded by WP_033082794.1.
- Mn2+ [extracellular space] <=> Mn2+ [periplasm]. Manganese (Mn+2) transport via diffusion (extracellular to periplasm), encoded by WP_033082794.1.
- Molybdate [extracellular space] <=> Molybdate [periplasm]. Molybdate transport via diffusion (extracellular to periplasm), encoded by WP_033082794.1.
- Sodium [extracellular space] <=> Sodium [periplasm]. Sodium transport via diffusion (extracellular to periplasm), encoded by WP_033082794.1.
- Ammonium [extracellular space] <=> Ammonium [periplasm]. Ammonia transport via diffusion (extracellular to periplasm), encoded by WP_033082794.1 (can also be spontaneous).
- Nickel [extracellular space] <=> Nickel [periplasm]. Nickel transport via diffusion (extracellular to periplasm), encoded by WP_033082794.1.
- Nitrite [extracellular space] <=> Nitrite [periplasm]. Nitrite transport via diffusion (extracellular to periplasm), encoded by WP_033082794.1.
- Nitrate [extracellular space] <=> Nitrate [periplasm]. Nitrate transport via diffusion (extracellular to periplasm), encoded by WP_033082794.1.
- Octanoate (n-C8:0) [extracellular space] <=> Octanoate (n-C8:0) [periplasm]. Octanoate transport via diffusion (extracellular to periplasm), no gene assigned.
- Phosphate [extracellular space] <=> Phosphate [periplasm]. Phosphate transport via diffusion (extracellular to periplasm), encoded by WP_033082794.1.
- Propionate (n-C3:0) [extracellular space] <=> Propionate (n-C3:0) [periplasm]. Propionate transport via diffusion, encoded by WP_033082794.1.
- L-Prolinylglycine [extracellular space] <=> L-Prolinylglycine [periplasm]. L-Prolinylglycine transport via diffusion (extracellular to periplasm), no gene assigned.
- Pyruvate [extracellular space] <=> Pyruvate [periplasm]. Pyruvate transport via diffusion (extracellular to periplasm), encoded by WP_033082794.1.
- L-Serine [extracellular space] <=> L-Serine [periplasm]. L-serine transport via diffusion (extracellular to periplasm), no gene assigned.
- Sulfate [extracellular space] <=> Sulfate [periplasm]. Sulfate transport via diffusion (extracellular to periplasm), encoded by WP_033082794.1.
- Taurine [extracellular space] <=> Taurine [periplasm]. Taurine transport via diffusion (extracellular to periplasm), encoded by WP_033082794.1.
- Thiosulfate [extracellular space] <=> Thiosulfate [periplasm]. Thiosulfate transport via diffusion (extracellular to periplasm), encoded by WP_033082794.1.
- L-Valine [extracellular space] <=> L-Valine [periplasm]. L-valine transport via diffusion (extracellular to periplasm), encoded by WP_033082794.1.
- Zinc [extracellular space] <=> Zinc [periplasm]. Zinc (Zn+2) transport via diffusion (extracellular to periplasm), encoded by WP_033082794.1.

Genes: WP_033083336.1, WP_033082794.1, WP_033080485.1, WP_052093410.1, WP_052094192.1